A KEGG organism pathway
Organism: Mycoplasmopsis fermentans PG18 (Prokaryotes > Bacteria > Mycoplasmatota > Mycoplasmopsis)
Genes are placed on KEGG's reference pathway by orthology. The organism may not use every step.

[Reactions]
D-Glucose 1-phosphate => UDP-glucose. UTP + D-Glucose 1-phosphate <=> Diphosphate + UDP-glucose (R00289, EC 2.7.7.9). Catalysed by UTP--glucose-1-phosphate uridylyltransferase: MBIO_0069.
Starch => D-Glucose 1-phosphate. Starch + Orthophosphate <=> Amylose + D-Glucose 1-phosphate (R02111, EC 2.4.1.1). Catalysed by pullulanase: MBIO_0861.
D-Glucose 1-phosphate <=> D-Glucose 6-phosphate (R08639, EC 5.4.2.2). Catalysed by phosphoglucomutase: MBIO_0875.
D-Glucose => D-Glucose 6-phosphate. ATP + D-Glucose <=> ADP + D-Glucose 6-phosphate (R00299, EC 2.7.1.2). Catalysed by glucokinase: MBIO_0731.
beta-D-Glucose 1-phosphate <=> D-Glucose 6-phosphate (R11310, EC 5.4.2.6). Catalysed by beta-phosphoglucomutase: MBIO_0858.
D-Glucose 6-phosphate <=> D-Fructose 6-phosphate (R00771, EC 5.3.1.9). Catalysed by glucose-6-phosphate isomerase: MBIO_0592.

This pathway is Starch and sucrose metabolism - Mycoplasmopsis fermentans PG18.
KEGG pathway mfp00500
Class: Metabolism > Carbohydrate metabolism
